Metabolic pathways - Kangiella sediminilitoris (part 1 of 6)
KEGG pathway ksd01100
Organism: Kangiella sediminilitoris (Prokaryotes > Bacteria > other Gammaproteobacteria > Kangiella)
Projected from a reference pathway through KEGG orthologs, so not all of it need apply to this organism.
Class: Pathway map

Fatty acid biosynthesis, elongation (module M00083, complete in this genome)
1) Acetyl-[acyl-carrier protein] + Malonyl-[acyl-carrier protein] <=> Acetoacetyl-[acp]. Acetyl-[acyl-carrier protein] + Malonyl-[acyl-carrier protein] <=> Acetoacetyl-[acp] + CO2 + Acyl-carrier protein (R04355, EC 2.3.1.179, 2.3.1.41). Catalysed by 3-oxoacyl-[acyl-carrier-protein] synthase I: KS2013_1702, KS2013_2281; 3-oxoacyl-[acyl-carrier-protein] synthase II: KS2013_1089, KS2013_2284.
2) Acetoacetyl-[acp] <=> (3R)-3-Hydroxybutanoyl-[acyl-carrier protein]. (3R)-3-Hydroxybutanoyl-[acyl-carrier protein] + NADP+ <=> Acetoacetyl-[acp] + NADPH + H+ (R04533, EC 1.1.1.100). Catalysed by 3-oxoacyl-[acyl-carrier protein] reductase: KS2013_1087, KS2013_2032, KS2013_2283.
3) (3R)-3-Hydroxybutanoyl-[acyl-carrier protein] <=> But-2-enoyl-[acyl-carrier protein]. (3R)-3-Hydroxybutanoyl-[acyl-carrier protein] <=> But-2-enoyl-[acyl-carrier protein] + H2O (R04428, EC 4.2.1.59). Catalysed by 3-hydroxyacyl-[acyl-carrier protein] dehydratase / trans-2-decenoyl-[acyl-carrier protein] isomerase: KS2013_1701; 3-hydroxyacyl-[acyl-carrier-protein] dehydratase: KS2013_1643.
4) But-2-enoyl-[acyl-carrier protein] <=> Butyryl-[acp]. Butyryl-[acp] + NAD+ <=> But-2-enoyl-[acyl-carrier protein] + NADH + H+ (R04429, EC 1.3.1.9). Catalysed by enoyl-[acyl-carrier protein] reductase / trans-2-enoyl-CoA reductase (NAD+): KS2013_1834.
5) Butyryl-[acp] + Malonyl-[acyl-carrier protein] <=> 3-Oxohexanoyl-[acp]. Butyryl-[acp] + Malonyl-[acyl-carrier protein] <=> 3-Oxohexanoyl-[acp] + CO2 + Acyl-carrier protein (R04952, EC 2.3.1.179, 2.3.1.41). Catalysed by 3-oxoacyl-[acyl-carrier-protein] synthase I: KS2013_1702, KS2013_2281; 3-oxoacyl-[acyl-carrier-protein] synthase II: KS2013_1089, KS2013_2284.
6) 3-Oxohexanoyl-[acp] <=> (3R)-3-Hydroxyhexanoyl-[acyl-carrier protein]. (3R)-3-Hydroxyhexanoyl-[acyl-carrier protein] + NADP+ <=> 3-Oxohexanoyl-[acp] + NADPH + H+ (R04953, EC 1.1.1.100). Catalysed by 3-oxoacyl-[acyl-carrier protein] reductase: KS2013_1087, KS2013_2032, KS2013_2283.
7) (3R)-3-Hydroxyhexanoyl-[acyl-carrier protein] <=> trans-Hex-2-enoyl-[acp]. (3R)-3-Hydroxyhexanoyl-[acyl-carrier protein] <=> trans-Hex-2-enoyl-[acp] + H2O (R04954, EC 4.2.1.59). Catalysed by 3-hydroxyacyl-[acyl-carrier protein] dehydratase / trans-2-decenoyl-[acyl-carrier protein] isomerase: KS2013_1701; 3-hydroxyacyl-[acyl-carrier-protein] dehydratase: KS2013_1643.
8) trans-Hex-2-enoyl-[acp] <=> Hexanoyl-[acp]. Hexanoyl-[acp] + NAD+ <=> trans-Hex-2-enoyl-[acp] + NADH + H+ (R04955, EC 1.3.1.9). Catalysed by enoyl-[acyl-carrier protein] reductase / trans-2-enoyl-CoA reductase (NAD+): KS2013_1834.
9) Hexanoyl-[acp] + Malonyl-[acyl-carrier protein] <=> 3-Oxooctanoyl-[acp]. Hexanoyl-[acp] + Malonyl-[acyl-carrier protein] <=> 3-Oxooctanoyl-[acp] + CO2 + Acyl-carrier protein (R04957, EC 2.3.1.179, 2.3.1.41). Catalysed by 3-oxoacyl-[acyl-carrier-protein] synthase I: KS2013_1702, KS2013_2281; 3-oxoacyl-[acyl-carrier-protein] synthase II: KS2013_1089, KS2013_2284.
10) 3-Oxooctanoyl-[acp] <=> (3R)-3-Hydroxyoctanoyl-[acyl-carrier protein]. (3R)-3-Hydroxyoctanoyl-[acyl-carrier protein] + NADP+ <=> 3-Oxooctanoyl-[acp] + NADPH + H+ (R04536, EC 1.1.1.100). Catalysed by 3-oxoacyl-[acyl-carrier protein] reductase: KS2013_1087, KS2013_2032, KS2013_2283.
11) (3R)-3-Hydroxyoctanoyl-[acyl-carrier protein] <=> trans-Oct-2-enoyl-[acp]. (3R)-3-Hydroxyoctanoyl-[acyl-carrier protein] <=> trans-Oct-2-enoyl-[acp] + H2O (R04537, EC 4.2.1.59). Catalysed by 3-hydroxyacyl-[acyl-carrier protein] dehydratase / trans-2-decenoyl-[acyl-carrier protein] isomerase: KS2013_1701; 3-hydroxyacyl-[acyl-carrier-protein] dehydratase: KS2013_1643.
12) trans-Oct-2-enoyl-[acp] <=> Octanoyl-[acp]. Octanoyl-[acp] + NAD+ <=> trans-Oct-2-enoyl-[acp] + NADH + H+ (R04958, EC 1.3.1.9). Catalysed by enoyl-[acyl-carrier protein] reductase / trans-2-enoyl-CoA reductase (NAD+): KS2013_1834.
13) Octanoyl-[acp] + Malonyl-[acyl-carrier protein] <=> 3-Oxodecanoyl-[acp]. Octanoyl-[acp] + Malonyl-[acyl-carrier protein] <=> 3-Oxodecanoyl-[acp] + CO2 + Acyl-carrier protein (R04960, EC 2.3.1.179, 2.3.1.41). Catalysed by 3-oxoacyl-[acyl-carrier-protein] synthase I: KS2013_1702, KS2013_2281; 3-oxoacyl-[acyl-carrier-protein] synthase II: KS2013_1089, KS2013_2284.
14) 3-Oxodecanoyl-[acp] <=> (3R)-3-Hydroxydecanoyl-[acyl-carrier protein]. (3R)-3-Hydroxydecanoyl-[acyl-carrier protein] + NADP+ <=> 3-Oxodecanoyl-[acp] + NADPH (R04534, EC 1.1.1.100). Catalysed by 3-oxoacyl-[acyl-carrier protein] reductase: KS2013_1087, KS2013_2032, KS2013_2283.
15) (3R)-3-Hydroxydecanoyl-[acyl-carrier protein] <=> trans-Dec-2-enoyl-[acp]. (3R)-3-Hydroxydecanoyl-[acyl-carrier protein] <=> trans-Dec-2-enoyl-[acp] + H2O (R04535, EC 4.2.1.59). Catalysed by 3-hydroxyacyl-[acyl-carrier protein] dehydratase / trans-2-decenoyl-[acyl-carrier protein] isomerase: KS2013_1701; 3-hydroxyacyl-[acyl-carrier-protein] dehydratase: KS2013_1643.
16) trans-Dec-2-enoyl-[acp] <=> Decanoyl-[acp]. Decanoyl-[acp] + NAD+ <=> trans-Dec-2-enoyl-[acp] + NADH + H+ (R04961, EC 1.3.1.9). Catalysed by enoyl-[acyl-carrier protein] reductase / trans-2-enoyl-CoA reductase (NAD+): KS2013_1834.
17) Decanoyl-[acp] + Malonyl-[acyl-carrier protein] <=> 3-Oxododecanoyl-[acp]. Decanoyl-[acp] + Malonyl-[acyl-carrier protein] <=> 3-Oxododecanoyl-[acp] + CO2 + Acyl-carrier protein (R04963, EC 2.3.1.179, 2.3.1.41). Catalysed by 3-oxoacyl-[acyl-carrier-protein] synthase I: KS2013_1702, KS2013_2281; 3-oxoacyl-[acyl-carrier-protein] synthase II: KS2013_1089, KS2013_2284.
18) 3-Oxododecanoyl-[acp] <=> (3R)-3-Hydroxydodecanoyl-[acyl-carrier protein]. (3R)-3-Hydroxydodecanoyl-[acyl-carrier protein] + NADP+ <=> 3-Oxododecanoyl-[acp] + NADPH + H+ (R04964, EC 1.1.1.100). Catalysed by 3-oxoacyl-[acyl-carrier protein] reductase: KS2013_1087, KS2013_2032, KS2013_2283.
19) (3R)-3-Hydroxydodecanoyl-[acyl-carrier protein] <=> trans-Dodec-2-enoyl-[acp]. (3R)-3-Hydroxydodecanoyl-[acyl-carrier protein] <=> trans-Dodec-2-enoyl-[acp] + H2O (R04965, EC 4.2.1.59). Catalysed by 3-hydroxyacyl-[acyl-carrier protein] dehydratase / trans-2-decenoyl-[acyl-carrier protein] isomerase: KS2013_1701; 3-hydroxyacyl-[acyl-carrier-protein] dehydratase: KS2013_1643.
20) trans-Dodec-2-enoyl-[acp] <=> Dodecanoyl-[acyl-carrier protein]. Dodecanoyl-[acyl-carrier protein] + NAD+ <=> trans-Dodec-2-enoyl-[acp] + NADH + H+ (R04724, EC 1.3.1.9). Catalysed by enoyl-[acyl-carrier protein] reductase / trans-2-enoyl-CoA reductase (NAD+): KS2013_1834.
21) Dodecanoyl-[acyl-carrier protein] + Malonyl-[acyl-carrier protein] <=> 3-Oxotetradecanoyl-[acp]. Dodecanoyl-[acyl-carrier protein] + Malonyl-[acyl-carrier protein] <=> 3-Oxotetradecanoyl-[acp] + CO2 + Acyl-carrier protein (R04726, EC 2.3.1.179, 2.3.1.41). Catalysed by 3-oxoacyl-[acyl-carrier-protein] synthase I: KS2013_1702, KS2013_2281; 3-oxoacyl-[acyl-carrier-protein] synthase II: KS2013_1089, KS2013_2284.
22) 3-Oxotetradecanoyl-[acp] <=> (3R)-3-Hydroxytetradecanoyl-[acyl-carrier protein]. (3R)-3-Hydroxytetradecanoyl-[acyl-carrier protein] + NADP+ <=> 3-Oxotetradecanoyl-[acp] + NADPH + H+ (R04566, EC 1.1.1.100). Catalysed by 3-oxoacyl-[acyl-carrier protein] reductase: KS2013_1087, KS2013_2032, KS2013_2283.
23) (3R)-3-Hydroxytetradecanoyl-[acyl-carrier protein] <=> trans-Tetradec-2-enoyl-[acp]. (3R)-3-Hydroxytetradecanoyl-[acyl-carrier protein] <=> trans-Tetradec-2-enoyl-[acp] + H2O (R04568, EC 4.2.1.59). Catalysed by 3-hydroxyacyl-[acyl-carrier protein] dehydratase / trans-2-decenoyl-[acyl-carrier protein] isomerase: KS2013_1701; 3-hydroxyacyl-[acyl-carrier-protein] dehydratase: KS2013_1643.
24) trans-Tetradec-2-enoyl-[acp] <=> Tetradecanoyl-[acp]. Tetradecanoyl-[acp] + NAD+ <=> trans-Tetradec-2-enoyl-[acp] + NADH + H+ (R04966, EC 1.3.1.9). Catalysed by enoyl-[acyl-carrier protein] reductase / trans-2-enoyl-CoA reductase (NAD+): KS2013_1834.
25) Tetradecanoyl-[acp] + Malonyl-[acyl-carrier protein] <=> 3-Oxohexadecanoyl-[acp]. Tetradecanoyl-[acp] + Malonyl-[acyl-carrier protein] <=> 3-Oxohexadecanoyl-[acp] + CO2 + Acyl-carrier protein (R04968, EC 2.3.1.179, 2.3.1.41). Catalysed by 3-oxoacyl-[acyl-carrier-protein] synthase I: KS2013_1702, KS2013_2281; 3-oxoacyl-[acyl-carrier-protein] synthase II: KS2013_1089, KS2013_2284.
26) 3-Oxohexadecanoyl-[acp] <=> (3R)-3-Hydroxypalmitoyl-[acyl-carrier protein]. (3R)-3-Hydroxypalmitoyl-[acyl-carrier protein] + NADP+ <=> 3-Oxohexadecanoyl-[acp] + NADPH + H+ (R04543, EC 1.1.1.100). Catalysed by 3-oxoacyl-[acyl-carrier protein] reductase: KS2013_1087, KS2013_2032, KS2013_2283.
27) (3R)-3-Hydroxypalmitoyl-[acyl-carrier protein] <=> trans-Hexadec-2-enoyl-[acp]. (3R)-3-Hydroxypalmitoyl-[acyl-carrier protein] <=> trans-Hexadec-2-enoyl-[acp] + H2O (R04544, EC 4.2.1.59). Catalysed by 3-hydroxyacyl-[acyl-carrier protein] dehydratase / trans-2-decenoyl-[acyl-carrier protein] isomerase: KS2013_1701; 3-hydroxyacyl-[acyl-carrier-protein] dehydratase: KS2013_1643.
28) trans-Hexadec-2-enoyl-[acp] <=> Hexadecanoyl-[acp]. Hexadecanoyl-[acp] + NAD+ <=> trans-Hexadec-2-enoyl-[acp] + NADH + H+ (R04969, EC 1.3.1.9). Catalysed by enoyl-[acyl-carrier protein] reductase / trans-2-enoyl-CoA reductase (NAD+): KS2013_1834.

beta-Oxidation (module M00087, complete in this genome)
1) Palmitoyl-CoA <=> trans-Hexadec-2-enoyl-CoA. Palmitoyl-CoA + FAD <=> trans-Hexadec-2-enoyl-CoA + FADH2 (R01279, EC 1.3.99.-). Catalysed by acyl-CoA dehydrogenase: KS2013_1058, KS2013_681.
2) trans-Hexadec-2-enoyl-CoA <=> (S)-3-Hydroxyhexadecanoyl-CoA. (S)-3-Hydroxyhexadecanoyl-CoA <=> trans-Hexadec-2-enoyl-CoA + H2O (R04738, EC 4.2.1.17). Catalysed by 3-hydroxyacyl-CoA dehydrogenase / enoyl-CoA hydratase / 3-hydroxybutyryl-CoA epimerase: KS2013_597; 3-hydroxyacyl-CoA dehydrogenase / enoyl-CoA hydratase / 3-hydroxybutyryl-CoA epimerase / enoyl-CoA isomerase: KS2013_12.
3) (S)-3-Hydroxyhexadecanoyl-CoA <=> 3-Oxopalmitoyl-CoA. (S)-3-Hydroxyhexadecanoyl-CoA + NAD+ <=> 3-Oxopalmitoyl-CoA + NADH + H+ (R04737, EC 1.1.1.35). Catalysed by 3-hydroxyacyl-CoA dehydrogenase / enoyl-CoA hydratase / 3-hydroxybutyryl-CoA epimerase: KS2013_597; 3-hydroxyacyl-CoA dehydrogenase / enoyl-CoA hydratase / 3-hydroxybutyryl-CoA epimerase / enoyl-CoA isomerase: KS2013_12.
4) 3-Oxopalmitoyl-CoA <=> Tetradecanoyl-CoA + Acetyl-CoA. Tetradecanoyl-CoA + Acetyl-CoA <=> CoA + 3-Oxopalmitoyl-CoA (R03991, EC 2.3.1.16). Catalysed by acetyl-CoA acyltransferase: KS2013_13, KS2013_596.
5) Tetradecanoyl-CoA <=> trans-Tetradec-2-enoyl-CoA. Tetradecanoyl-CoA + FAD <=> trans-Tetradec-2-enoyl-CoA + FADH2 (R03990, EC 1.3.99.-). Catalysed by acyl-CoA dehydrogenase: KS2013_1058, KS2013_681.
6) trans-Tetradec-2-enoyl-CoA <=> (S)-3-Hydroxytetradecanoyl-CoA. (S)-3-Hydroxytetradecanoyl-CoA <=> trans-Tetradec-2-enoyl-CoA + H2O (R04740, EC 4.2.1.17). Catalysed by 3-hydroxyacyl-CoA dehydrogenase / enoyl-CoA hydratase / 3-hydroxybutyryl-CoA epimerase: KS2013_597; 3-hydroxyacyl-CoA dehydrogenase / enoyl-CoA hydratase / 3-hydroxybutyryl-CoA epimerase / enoyl-CoA isomerase: KS2013_12.
7) (S)-3-Hydroxytetradecanoyl-CoA <=> 3-Oxotetradecanoyl-CoA. (S)-3-Hydroxytetradecanoyl-CoA + NAD+ <=> 3-Oxotetradecanoyl-CoA + NADH (R04739, EC 1.1.1.35). Catalysed by 3-hydroxyacyl-CoA dehydrogenase / enoyl-CoA hydratase / 3-hydroxybutyryl-CoA epimerase: KS2013_597; 3-hydroxyacyl-CoA dehydrogenase / enoyl-CoA hydratase / 3-hydroxybutyryl-CoA epimerase / enoyl-CoA isomerase: KS2013_12.
8) 3-Oxotetradecanoyl-CoA <=> Lauroyl-CoA + Acetyl-CoA. Lauroyl-CoA + Acetyl-CoA <=> CoA + 3-Oxotetradecanoyl-CoA (R03858, EC 2.3.1.16). Catalysed by acetyl-CoA acyltransferase: KS2013_13, KS2013_596.
9) Lauroyl-CoA <=> 2-trans-Dodecenoyl-CoA. Lauroyl-CoA + FAD <=> 2-trans-Dodecenoyl-CoA + FADH2 (R03857, EC 1.3.99.-). Catalysed by acyl-CoA dehydrogenase: KS2013_1058, KS2013_681.
10) 2-trans-Dodecenoyl-CoA <=> (S)-3-Hydroxydodecanoyl-CoA. (S)-3-Hydroxydodecanoyl-CoA <=> 2-trans-Dodecenoyl-CoA + H2O (R04170, EC 4.2.1.17). Catalysed by 3-hydroxyacyl-CoA dehydrogenase / enoyl-CoA hydratase / 3-hydroxybutyryl-CoA epimerase: KS2013_597; 3-hydroxyacyl-CoA dehydrogenase / enoyl-CoA hydratase / 3-hydroxybutyryl-CoA epimerase / enoyl-CoA isomerase: KS2013_12.
11) (S)-3-Hydroxydodecanoyl-CoA <=> 3-Oxododecanoyl-CoA. (S)-3-Hydroxydodecanoyl-CoA + NAD+ <=> 3-Oxododecanoyl-CoA + NADH + H+ (R04741, EC 1.1.1.35). Catalysed by 3-hydroxyacyl-CoA dehydrogenase / enoyl-CoA hydratase / 3-hydroxybutyryl-CoA epimerase: KS2013_597; 3-hydroxyacyl-CoA dehydrogenase / enoyl-CoA hydratase / 3-hydroxybutyryl-CoA epimerase / enoyl-CoA isomerase: KS2013_12.
12) 3-Oxododecanoyl-CoA <=> Decanoyl-CoA + Acetyl-CoA. Decanoyl-CoA + Acetyl-CoA <=> CoA + 3-Oxododecanoyl-CoA (R04742, EC 2.3.1.16). Catalysed by acetyl-CoA acyltransferase: KS2013_13, KS2013_596.
13) Decanoyl-CoA <=> trans-Dec-2-enoyl-CoA. Decanoyl-CoA + FAD <=> trans-Dec-2-enoyl-CoA + FADH2 (R04754, EC 1.3.99.-). Catalysed by acyl-CoA dehydrogenase: KS2013_1058, KS2013_681.
14) trans-Dec-2-enoyl-CoA <=> (S)-Hydroxydecanoyl-CoA. (S)-Hydroxydecanoyl-CoA <=> trans-Dec-2-enoyl-CoA + H2O (R04744, EC 4.2.1.17). Catalysed by 3-hydroxyacyl-CoA dehydrogenase / enoyl-CoA hydratase / 3-hydroxybutyryl-CoA epimerase: KS2013_597; 3-hydroxyacyl-CoA dehydrogenase / enoyl-CoA hydratase / 3-hydroxybutyryl-CoA epimerase / enoyl-CoA isomerase: KS2013_12.
15) (S)-Hydroxydecanoyl-CoA <=> 3-Oxodecanoyl-CoA. Reaction R04743. No gene is listed for this step.
16) 3-Oxodecanoyl-CoA <=> Octanoyl-CoA + Acetyl-CoA. Octanoyl-CoA + Acetyl-CoA <=> CoA + 3-Oxodecanoyl-CoA (R03778, EC 2.3.1.16). Catalysed by acetyl-CoA acyltransferase: KS2013_13, KS2013_596.
17) Octanoyl-CoA <=> trans-Oct-2-enoyl-CoA. Octanoyl-CoA + FAD <=> trans-Oct-2-enoyl-CoA + FADH2 (R03777, EC 1.3.99.-). Catalysed by acyl-CoA dehydrogenase: KS2013_1058, KS2013_681.
18) trans-Oct-2-enoyl-CoA <=> (S)-3-Hydroxyoctanoyl-CoA. (S)-3-Hydroxyoctanoyl-CoA <=> trans-Oct-2-enoyl-CoA + H2O (R04746, EC 4.2.1.17). Catalysed by 3-hydroxyacyl-CoA dehydrogenase / enoyl-CoA hydratase / 3-hydroxybutyryl-CoA epimerase: KS2013_597; 3-hydroxyacyl-CoA dehydrogenase / enoyl-CoA hydratase / 3-hydroxybutyryl-CoA epimerase / enoyl-CoA isomerase: KS2013_12.
19) (S)-3-Hydroxyoctanoyl-CoA <=> 3-Oxooctanoyl-CoA. (S)-3-Hydroxyoctanoyl-CoA + NAD+ <=> 3-Oxooctanoyl-CoA + NADH + H+ (R04745, EC 1.1.1.35). Catalysed by 3-hydroxyacyl-CoA dehydrogenase / enoyl-CoA hydratase / 3-hydroxybutyryl-CoA epimerase: KS2013_597; 3-hydroxyacyl-CoA dehydrogenase / enoyl-CoA hydratase / 3-hydroxybutyryl-CoA epimerase / enoyl-CoA isomerase: KS2013_12.
20) 3-Oxooctanoyl-CoA <=> Hexanoyl-CoA + Acetyl-CoA. Hexanoyl-CoA + Acetyl-CoA <=> CoA + 3-Oxooctanoyl-CoA (R04747, EC 2.3.1.16). Catalysed by acetyl-CoA acyltransferase: KS2013_13, KS2013_596.
21) Hexanoyl-CoA <=> trans-Hex-2-enoyl-CoA. Hexanoyl-CoA + FAD <=> trans-Hex-2-enoyl-CoA + FADH2 (R04751, EC 1.3.8.1, 1.3.99.-). Catalysed by butyryl-CoA dehydrogenase: KS2013_1293; acyl-CoA dehydrogenase: KS2013_1058, KS2013_681.
22) trans-Hex-2-enoyl-CoA <=> (S)-Hydroxyhexanoyl-CoA. (S)-Hydroxyhexanoyl-CoA <=> trans-Hex-2-enoyl-CoA + H2O (R04749, EC 4.2.1.17). Catalysed by 3-hydroxyacyl-CoA dehydrogenase / enoyl-CoA hydratase / 3-hydroxybutyryl-CoA epimerase: KS2013_597; 3-hydroxyacyl-CoA dehydrogenase / enoyl-CoA hydratase / 3-hydroxybutyryl-CoA epimerase / enoyl-CoA isomerase: KS2013_12.
23) (S)-Hydroxyhexanoyl-CoA <=> 3-Oxohexanoyl-CoA. (S)-Hydroxyhexanoyl-CoA + NAD+ <=> 3-Oxohexanoyl-CoA + NADH + H+ (R04748, EC 1.1.1.35). Catalysed by 3-hydroxyacyl-CoA dehydrogenase / enoyl-CoA hydratase / 3-hydroxybutyryl-CoA epimerase: KS2013_597; 3-hydroxyacyl-CoA dehydrogenase / enoyl-CoA hydratase / 3-hydroxybutyryl-CoA epimerase / enoyl-CoA isomerase: KS2013_12.
24) 3-Oxohexanoyl-CoA <=> Butanoyl-CoA + Acetyl-CoA. Acetyl-CoA + Butanoyl-CoA <=> CoA + 3-Oxohexanoyl-CoA (R01177, EC 2.3.1.16, 2.3.1.9). Catalysed by acetyl-CoA C-acetyltransferase: KS2013_1292; acetyl-CoA acyltransferase: KS2013_13, KS2013_596.
25) Butanoyl-CoA <=> Crotonoyl-CoA. Butanoyl-CoA + FAD <=> FADH2 + Crotonoyl-CoA (R01175, EC 1.3.8.1, 1.3.99.-). Catalysed by butyryl-CoA dehydrogenase: KS2013_1293; acyl-CoA dehydrogenase: KS2013_1058, KS2013_681.
26) Crotonoyl-CoA <=> (S)-3-Hydroxybutanoyl-CoA. (S)-3-Hydroxybutanoyl-CoA <=> Crotonoyl-CoA + H2O (R03026, EC 4.2.1.17). Catalysed by 3-hydroxyacyl-CoA dehydrogenase / enoyl-CoA hydratase / 3-hydroxybutyryl-CoA epimerase: KS2013_597; 3-hydroxyacyl-CoA dehydrogenase / enoyl-CoA hydratase / 3-hydroxybutyryl-CoA epimerase / enoyl-CoA isomerase: KS2013_12.
27) (S)-3-Hydroxybutanoyl-CoA <=> Acetoacetyl-CoA. (S)-3-Hydroxybutanoyl-CoA + NAD+ <=> Acetoacetyl-CoA + NADH + H+ (R01975, EC 1.1.1.35). Catalysed by 3-hydroxyacyl-CoA dehydrogenase / enoyl-CoA hydratase / 3-hydroxybutyryl-CoA epimerase: KS2013_597; 3-hydroxyacyl-CoA dehydrogenase / enoyl-CoA hydratase / 3-hydroxybutyryl-CoA epimerase / enoyl-CoA isomerase: KS2013_12.
28) Acetoacetyl-CoA <=> Acetyl-CoA. 2 Acetyl-CoA <=> CoA + Acetoacetyl-CoA (R00238, EC 2.3.1.16, 2.3.1.9). Catalysed by acetyl-CoA C-acetyltransferase: KS2013_1292; acetyl-CoA acyltransferase: KS2013_13, KS2013_596.

De novo purine biosynthesis, PRPP + glutamine => IMP (module M00048, complete in this genome)
1) 5-Phospho-alpha-D-ribose 1-diphosphate + L-Glutamine <=> 5-Phosphoribosylamine. 5-Phosphoribosylamine + Diphosphate + L-Glutamate <=> L-Glutamine + 5-Phospho-alpha-D-ribose 1-diphosphate + H2O (R01072, EC 2.4.2.14). Catalysed by amidophosphoribosyltransferase: KS2013_1012.
2) 5-Phosphoribosylamine <=> 5'-Phosphoribosylglycinamide. ATP + 5-Phosphoribosylamine + Glycine <=> ADP + Orthophosphate + 5'-Phosphoribosylglycinamide (R04144, EC 6.3.4.13). Catalysed by phosphoribosylamine---glycine ligase: KS2013_2147.
3) 5'-Phosphoribosylglycinamide <=> 5'-Phosphoribosyl-N-formylglycinamide. 10-Formyltetrahydrofolate + 5'-Phosphoribosylglycinamide <=> Tetrahydrofolate + 5'-Phosphoribosyl-N-formylglycinamide (R04325, EC 2.1.2.2). Catalysed by phosphoribosylglycinamide formyltransferase 1: KS2013_1410. Alternatively: Formate + ATP + 5'-Phosphoribosylglycinamide <=> ADP + Orthophosphate + 5'-Phosphoribosyl-N-formylglycinamide (R06974, EC 6.3.1.21). Catalysed by phosphoribosylglycinamide formyltransferase 2: KS2013_1111.
4) 5'-Phosphoribosyl-N-formylglycinamide <=> 2-(Formamido)-N1-(5'-phosphoribosyl)acetamidine. ATP + 5'-Phosphoribosyl-N-formylglycinamide + L-Glutamine + H2O <=> ADP + Orthophosphate + 2-(Formamido)-N1-(5'-phosphoribosyl)acetamidine + L-Glutamate (R04463, EC 6.3.5.3). Catalysed by phosphoribosylformylglycinamidine synthase: KS2013_691.
5) 2-(Formamido)-N1-(5'-phosphoribosyl)acetamidine <=> Aminoimidazole ribotide. ATP + 2-(Formamido)-N1-(5'-phosphoribosyl)acetamidine <=> ADP + Orthophosphate + Aminoimidazole ribotide (R04208, EC 6.3.3.1). Catalysed by phosphoribosylformylglycinamidine cyclo-ligase: KS2013_1409.
6) Aminoimidazole ribotide <=> 5-Carboxyamino-1-(5-phospho-D-ribosyl)imidazole. ATP + Aminoimidazole ribotide + HCO3- <=> ADP + Orthophosphate + 5-Carboxyamino-1-(5-phospho-D-ribosyl)imidazole (R07404, EC 6.3.4.18). Catalysed by 5-(carboxyamino)imidazole ribonucleotide synthase: KS2013_225.
7) 5-Carboxyamino-1-(5-phospho-D-ribosyl)imidazole <=> 1-(5-Phospho-D-ribosyl)-5-amino-4-imidazolecarboxylate (R07405, EC 5.4.99.18). Catalysed by 5-(carboxyamino)imidazole ribonucleotide mutase: KS2013_226.
8) 1-(5-Phospho-D-ribosyl)-5-amino-4-imidazolecarboxylate <=> 1-(5'-Phosphoribosyl)-5-amino-4-(N-succinocarboxamide)-imidazole. ATP + 1-(5-Phospho-D-ribosyl)-5-amino-4-imidazolecarboxylate + L-Aspartate <=> ADP + Orthophosphate + 1-(5'-Phosphoribosyl)-5-amino-4-(N-succinocarboxamide)-imidazole (R04591, EC 6.3.2.6). Catalysed by phosphoribosylaminoimidazole-succinocarboxamide synthase: KS2013_404.
9) 1-(5'-Phosphoribosyl)-5-amino-4-(N-succinocarboxamide)-imidazole <=> 1-(5'-Phosphoribosyl)-5-amino-4-imidazolecarboxamide. 1-(5'-Phosphoribosyl)-5-amino-4-(N-succinocarboxamide)-imidazole <=> Fumarate + 1-(5'-Phosphoribosyl)-5-amino-4-imidazolecarboxamide (R04559, EC 4.3.2.2). Catalysed by adenylosuccinate lyase: KS2013_1304.
10) 1-(5'-Phosphoribosyl)-5-amino-4-imidazolecarboxamide <=> 1-(5'-Phosphoribosyl)-5-formamido-4-imidazolecarboxamide. 10-Formyltetrahydrofolate + 1-(5'-Phosphoribosyl)-5-amino-4-imidazolecarboxamide <=> Tetrahydrofolate + 1-(5'-Phosphoribosyl)-5-formamido-4-imidazolecarboxamide (R04560, EC 2.1.2.3). Catalysed by phosphoribosylaminoimidazolecarboxamide formyltransferase / IMP cyclohydrolase: KS2013_2146.
11) 1-(5'-Phosphoribosyl)-5-formamido-4-imidazolecarboxamide <=> IMP. IMP + H2O <=> 1-(5'-Phosphoribosyl)-5-formamido-4-imidazolecarboxamide (R01127, EC 3.5.4.10). Catalysed by phosphoribosylaminoimidazolecarboxamide formyltransferase / IMP cyclohydrolase: KS2013_2146.

Citrate cycle (TCA cycle, Krebs cycle) (module M00009, complete in this genome)
1) Acetyl-CoA + Oxaloacetate <=> Citrate. Citrate + CoA <=> Acetyl-CoA + H2O + Oxaloacetate (R00351, EC 2.3.3.1, 2.3.3.5). Catalysed by citrate synthase: KS2013_941; 2-methylcitrate synthase: KS2013_864.
2) Citrate <=> Isocitrate. Citrate <=> cis-Aconitate + H2O (R01325, EC 4.2.1.3). Catalysed by aconitate hydratase 2 / 2-methylisocitrate dehydratase: KS2013_1302; aconitate hydratase A / 2-methylisocitrate dehydratase: KS2013_405. Then: Isocitrate <=> cis-Aconitate + H2O (R01900, EC 4.2.1.3). Catalysed by aconitate hydratase 2 / 2-methylisocitrate dehydratase: KS2013_1302; aconitate hydratase A / 2-methylisocitrate dehydratase: KS2013_405. Alternatively: Citrate <=> Isocitrate (R01324, EC 4.2.1.3). Catalysed by aconitate hydratase 2 / 2-methylisocitrate dehydratase: KS2013_1302; aconitate hydratase A / 2-methylisocitrate dehydratase: KS2013_405.
3) Isocitrate <=> 2-Oxoglutarate. Isocitrate + NADP+ <=> Oxalosuccinate + NADPH + H+ (R01899, EC 1.1.1.42). Catalysed by isocitrate dehydrogenase: KS2013_1255. Then: Oxalosuccinate <=> 2-Oxoglutarate + CO2 (R00268, EC 1.1.1.42). Catalysed by isocitrate dehydrogenase: KS2013_1255. Alternatively: Isocitrate + NADP+ <=> 2-Oxoglutarate + CO2 + NADPH + H+ (R00267, EC 1.1.1.42). Catalysed by isocitrate dehydrogenase: KS2013_1255.
4) 2-Oxoglutarate + Enzyme N6-(lipoyl)lysine => [Dihydrolipoyllysine-residue succinyltransferase] S-succinyldihydrolipoyllysine. 2-Oxoglutarate + Thiamin diphosphate <=> 3-Carboxy-1-hydroxypropyl-ThPP + CO2 (R00621, EC 1.2.4.2). Catalysed by 2-oxoglutarate dehydrogenase E1 component: KS2013_946. Then: 3-Carboxy-1-hydroxypropyl-ThPP + Enzyme N6-(lipoyl)lysine <=> [Dihydrolipoyllysine-residue succinyltransferase] S-succinyldihydrolipoyllysine + Thiamin diphosphate (R03316, EC 1.2.4.2). Catalysed by 2-oxoglutarate dehydrogenase E1 component: KS2013_946. Alternatively: 2-Oxoglutarate + Enzyme N6-(lipoyl)lysine <=> [Dihydrolipoyllysine-residue succinyltransferase] S-succinyldihydrolipoyllysine + CO2 (R01700, EC 1.2.4.2). Catalysed by 2-oxoglutarate dehydrogenase E1 component: KS2013_946.
5) [Dihydrolipoyllysine-residue succinyltransferase] S-succinyldihydrolipoyllysine => Succinyl-CoA + Enzyme N6-(dihydrolipoyl)lysine. Succinyl-CoA + Enzyme N6-(dihydrolipoyl)lysine <=> CoA + [Dihydrolipoyllysine-residue succinyltransferase] S-succinyldihydrolipoyllysine (R02570, EC 2.3.1.61). Catalysed by 2-oxoglutarate dehydrogenase E2 component (dihydrolipoamide succinyltransferase): KS2013_947.
6) Enzyme N6-(dihydrolipoyl)lysine <=> Enzyme N6-(lipoyl)lysine. Enzyme N6-(dihydrolipoyl)lysine + NAD+ <=> Enzyme N6-(lipoyl)lysine + NADH + H+ (R07618, EC 1.8.1.4). Catalysed by dihydrolipoyl dehydrogenase: KS2013_1732.
7) Succinyl-CoA <=> Succinate. ATP + Succinate + CoA <=> ADP + Orthophosphate + Succinyl-CoA (R00405, EC 6.2.1.5). Catalysed by succinyl-CoA synthetase alpha subunit: KS2013_949; succinyl-CoA synthetase beta subunit: KS2013_948.
8) Succinate <=> Fumarate. Quinone + Succinate <=> Hydroquinone + Fumarate (R02164, EC 1.3.5.1). Catalysed by succinate dehydrogenase flavoprotein subunit: KS2013_944; succinate dehydrogenase iron-sulfur subunit: KS2013_945; succinate dehydrogenase cytochrome b subunit: KS2013_942; succinate dehydrogenase membrane anchor subunit: KS2013_943.
9) Fumarate <=> (S)-Malate. (S)-Malate <=> Fumarate + H2O (R01082, EC 4.2.1.2). Catalysed by fumarate hydratase, class I: KS2013_862; fumarate hydratase, class II: KS2013_710.
10) (S)-Malate <=> Oxaloacetate. (S)-Malate + NAD+ <=> Oxaloacetate + NADH + H+ (R00342, EC 1.1.1.37). Catalysed by malate dehydrogenase: KS2013_182.

Heme biosynthesis, plants and bacteria, glutamate => heme (module M00121, complete in this genome)
1) L-Glutamate <=> L-Glutamyl-tRNA(Glu). tRNA(Glu) + L-Glutamate + ATP <=> L-Glutamyl-tRNA(Glu) + Diphosphate + AMP (R05578, EC 6.1.1.17). Catalysed by glutamyl-tRNA synthetase: KS2013_1017.
2) L-Glutamyl-tRNA(Glu) <=> (S)-4-Amino-5-oxopentanoate. L-Glutamyl-tRNA(Glu) + NADPH + H+ <=> (S)-4-Amino-5-oxopentanoate + tRNA(Glu) + NADP+ (R04109, EC 1.2.1.70). Catalysed by glutamyl-tRNA reductase: KS2013_1812.
3) (S)-4-Amino-5-oxopentanoate <=> 5-Aminolevulinate. 5-Aminolevulinate <=> (S)-4-Amino-5-oxopentanoate (R02272, EC 5.4.3.8). Catalysed by glutamate-1-semialdehyde 2,1-aminomutase: KS2013_2029.
4) 5-Aminolevulinate <=> Porphobilinogen. 2 5-Aminolevulinate <=> Porphobilinogen + 2 H2O (R00036, EC 4.2.1.24). Catalysed by porphobilinogen synthase: KS2013_2297.
5) Porphobilinogen <=> Hydroxymethylbilane. 4 Porphobilinogen + H2O <=> Hydroxymethylbilane + 4 Ammonia (R00084, EC 2.5.1.61). Catalysed by hydroxymethylbilane synthase: KS2013_104.
6) Hydroxymethylbilane <=> Uroporphyrinogen III. Hydroxymethylbilane <=> Uroporphyrinogen III + H2O (R03165, EC 4.2.1.75). Catalysed by uroporphyrinogen-III synthase: KS2013_103.
7) Uroporphyrinogen III <=> Coproporphyrinogen III. Uroporphyrinogen III <=> Coproporphyrinogen III + 4 CO2 (R03197, EC 4.1.1.37). Catalysed by uroporphyrinogen decarboxylase: KS2013_372.
8) Coproporphyrinogen III <=> Protoporphyrinogen IX. Coproporphyrinogen III + Oxygen <=> Protoporphyrinogen IX + 2 CO2 + 2 H2O (R03220, EC 1.3.3.3). Catalysed by coproporphyrinogen III oxidase: KS2013_2298. Alternatively: Coproporphyrinogen III + 2 S-Adenosyl-L-methionine <=> Protoporphyrinogen IX + 2 CO2 + 2 L-Methionine + 2 5'-Deoxyadenosine (R06895, EC 1.3.98.3). Catalysed by oxygen-independent coproporphyrinogen III oxidase: KS2013_1886.
9) Protoporphyrinogen IX <=> Protoporphyrin. Protoporphyrinogen IX + 3 Acceptor <=> Protoporphyrin + 3 Reduced acceptor (R12605, EC 1.3.99.-). Catalysed by protoporphyrinogen IX oxidase: KS2013_2019.
10) Protoporphyrin <=> Heme. Protoporphyrin + Fe2+ <=> Heme + 2 H+ (R00310, EC 4.98.1.1). Catalysed by protoporphyrin/coproporphyrin ferrochelatase: KS2013_1311.

Lysine biosynthesis, succinyl-DAP pathway, aspartate => lysine (module M00016, complete in this genome)
1) L-Aspartate <=> 4-Phospho-L-aspartate. ATP + L-Aspartate <=> ADP + 4-Phospho-L-aspartate (R00480, EC 2.7.2.4). Catalysed by aspartate kinase: KS2013_445; bifunctional aspartokinase / homoserine dehydrogenase 2: KS2013_1338; bifunctional diaminopimelate decarboxylase / aspartate kinase: KS2013_445, KS2013_1575.
2) 4-Phospho-L-aspartate <=> L-Aspartate 4-semialdehyde. L-Aspartate 4-semialdehyde + Orthophosphate + NADP+ <=> 4-Phospho-L-aspartate + NADPH + H+ (R02291, EC 1.2.1.11). Catalysed by aspartate-semialdehyde dehydrogenase: KS2013_1005.
3) L-Aspartate 4-semialdehyde <=> (2S,4S)-4-Hydroxy-2,3,4,5-tetrahydrodipicolinate. L-Aspartate 4-semialdehyde + Pyruvate <=> (2S,4S)-4-Hydroxy-2,3,4,5-tetrahydrodipicolinate + H2O (R10147, EC 4.3.3.7). Catalysed by 4-hydroxy-tetrahydrodipicolinate synthase: KS2013_1353.
4) (2S,4S)-4-Hydroxy-2,3,4,5-tetrahydrodipicolinate <=> 2,3,4,5-Tetrahydrodipicolinate. 2,3,4,5-Tetrahydrodipicolinate + NAD+ + H2O <=> (2S,4S)-4-Hydroxy-2,3,4,5-tetrahydrodipicolinate + NADH + H+ (R04198, EC 1.17.1.8). Catalysed by 4-hydroxy-tetrahydrodipicolinate reductase: KS2013_228. Alternatively: 2,3,4,5-Tetrahydrodipicolinate + NADP+ + H2O <=> (2S,4S)-4-Hydroxy-2,3,4,5-tetrahydrodipicolinate + NADPH + H+ (R04199, EC 1.17.1.8). Catalysed by 4-hydroxy-tetrahydrodipicolinate reductase: KS2013_228.
5) 2,3,4,5-Tetrahydrodipicolinate <=> N-Succinyl-2-L-amino-6-oxoheptanedioate. Succinyl-CoA + 2,3,4,5-Tetrahydrodipicolinate + H2O <=> CoA + N-Succinyl-2-L-amino-6-oxoheptanedioate (R04365, EC 2.3.1.117). Catalysed by 2,3,4,5-tetrahydropyridine-2,6-dicarboxylate N-succinyltransferase: KS2013_1674.
6) N-Succinyl-2-L-amino-6-oxoheptanedioate <=> N-Succinyl-LL-2,6-diaminoheptanedioate. N-Succinyl-LL-2,6-diaminoheptanedioate + 2-Oxoglutarate <=> N-Succinyl-2-L-amino-6-oxoheptanedioate + L-Glutamate (R04475, EC 2.6.1.17). Catalysed by acetylornithine/N-succinyldiaminopimelate aminotransferase: KS2013_670.
7) N-Succinyl-LL-2,6-diaminoheptanedioate <=> LL-2,6-Diaminoheptanedioate. N-Succinyl-LL-2,6-diaminoheptanedioate + H2O <=> Succinate + LL-2,6-Diaminoheptanedioate (R02734, EC 3.5.1.18). Catalysed by succinyl-diaminopimelate desuccinylase: KS2013_1623, KS2013_1676.
8) LL-2,6-Diaminoheptanedioate <=> meso-2,6-Diaminoheptanedioate (R02735, EC 5.1.1.7). Catalysed by diaminopimelate epimerase: KS2013_110.
9) meso-2,6-Diaminoheptanedioate <=> L-Lysine. meso-2,6-Diaminoheptanedioate <=> L-Lysine + CO2 (R00451, EC 4.1.1.20). Catalysed by diaminopimelate decarboxylase: KS2013_86; bifunctional diaminopimelate decarboxylase / aspartate kinase: KS2013_445, KS2013_1575.

Riboflavin biosynthesis, plants and bacteria, GTP => riboflavin/FMN/FAD (module M00125, complete in this genome)
1) GTP <=> 2,5-Diamino-6-(5-phospho-D-ribosylamino)pyrimidin-4(3H)-one. GTP + 4 H2O <=> Formate + 2,5-Diamino-6-(5-phospho-D-ribosylamino)pyrimidin-4(3H)-one + 2 Orthophosphate (R00425, EC 3.5.4.25). Catalysed by GTP cyclohydrolase II: KS2013_2047; 3,4-dihydroxy 2-butanone 4-phosphate synthase / GTP cyclohydrolase II: KS2013_1949.
2) 2,5-Diamino-6-(5-phospho-D-ribosylamino)pyrimidin-4(3H)-one <=> 5-Amino-6-(5'-phosphoribosylamino)uracil. 2,5-Diamino-6-(5-phospho-D-ribosylamino)pyrimidin-4(3H)-one + H2O <=> 5-Amino-6-(5'-phosphoribosylamino)uracil + Ammonia (R03459, EC 3.5.4.26). Catalysed by diaminohydroxyphosphoribosylaminopyrimidine deaminase / 5-amino-6-(5-phosphoribosylamino)uracil reductase: KS2013_1951.
3) 5-Amino-6-(5'-phosphoribosylamino)uracil <=> 5-Amino-6-(5'-phospho-D-ribitylamino)uracil. 5-Amino-6-(5'-phospho-D-ribitylamino)uracil + NADP+ <=> 5-Amino-6-(5'-phosphoribosylamino)uracil + NADPH + H+ (R03458, EC 1.1.1.193). Catalysed by diaminohydroxyphosphoribosylaminopyrimidine deaminase / 5-amino-6-(5-phosphoribosylamino)uracil reductase: KS2013_1951.
4) 5-Amino-6-(5'-phospho-D-ribitylamino)uracil <=> 5-Amino-6-(1-D-ribitylamino)uracil. 5-Amino-6-(5'-phospho-D-ribitylamino)uracil + H2O <=> 5-Amino-6-(1-D-ribitylamino)uracil + Orthophosphate (R07280, EC 3.1.3.104). Catalysed by FMN hydrolase / 5-amino-6-(5-phospho-D-ribitylamino)uracil phosphatase: KS2013_113.
